SRR9220534.asm1 (Gibbons-Lab/2021_microbiome_course_data): Glycine and Serine Metabolism
Organism: an organism or community that the file does not name
17 reactions and 29 genes.
The model file names no subsystems; reactions are grouped by the subsystem or pathway that their identifiers have in BiGG, VMH, KEGG or MetaCyc, so a group may be only a fragment of its pathway.

reaction | equation | compartment | EC | gene rule | PMID
4HTHRA: 4-hydroxy-L-threonine aldolase | 4-Hydroxy-L-threonine <=> Glycolaldehyde + Glycine | cytosol | - | k141_30_13 | -
GHMT2r: Glycine hydroxymethyltransferase, reversible | L-Serine + 5,6,7,8-Tetrahydrofolate <=> Glycine + H2O + 5,10-Methylenetetrahydrofolate | cytosol | 2.1.2.1 | k141_102_35 or k141_64_289 | -
GLYAT: Glycine C-acetyltransferase | Acetyl-CoA + Glycine <=> L-2-Amino-3-oxobutanoate + CoA | cytosol | 2.3.1.29, 2.3.1.37 | k141_76_76 | -
AHGDx: (S)-alpha-hydroxyglutarate dehydrogenase | (S)-2-Hydroxyglutarate + NAD+ <=> 2-Oxoglutarate + H+ + NADH | cytosol | 1.1.1.272, 1.1.1.399 | k141_108_269 | -
DSERDHr: D-serine dehydrogenase | NADP+ + D-Serine <=> 2-Aminomalonate semialdehyde + H+ + NADPH | cytosol | - | k141_43_8 | -
LSERDHr: L-serine dehydrogenase | NADP+ + L-Serine <=> 2-Aminomalonate semialdehyde + H+ + NADPH | cytosol | 1.1.1.276 | k141_43_8 | -
GLYCK2: Glycerate kinase | ATP + (R)-Glycerate => D-Glycerate 2-phosphate + ADP + H+ | cytosol | 2.7.1.165, 2.7.1.31 | k141_108_119 or k141_108_505 or k141_92_22 | -
HSDxi: Homoserine dehydrogenase  NADH   irreversible | L-Aspartate 4-semialdehyde + H+ + NADH => L-Homoserine + NAD+ | cytosol | 1.1.1.3 | k141_46_73 | -
PGCD: Phosphoglycerate dehydrogenase | 3-Phospho-D-glycerate + NAD+ => 3-Phosphohydroxypyruvate + H+ + NADH | cytosol | 1.1.1.95 | k141_108_269 or k141_64_70 or k141_76_140 | -
PSERT: Phosphoserine transaminase | 3-Phosphohydroxypyruvate + L-Glutamate => 2-Oxoglutarate + O-Phospho-L-serine | cytosol | 2.6.1.52 | k141_56_40 | -
PSP_L: Phosphoserine phosphatase (L-serine) | H2O + O-Phospho-L-serine => Phosphate + L-Serine | cytosol | 3.1.3.3 | k141_25_140 or k141_75_214 | -
SERD_L: L-serine deaminase | L-Serine => Ammonium + Pyruvate | cytosol | 4.3.1.15, 4.3.1.17, 4.3.1.19 | k141_108_142 or k141_108_496 or k141_108_501 or k141_23_25 or k141_37_158 or k141_55_49 or (k141_108_142 and k141_37_158) | -
PSP_Lpp: Phospho-L-serine phosphatase (periplasmic) | H2O + O-Phospho-L-serine => Phosphate + L-Serine | periplasm | 3.1.3.3 | k141_100_150 or k141_105_113 | -
SARCOX: Sarcosine oxidase | H2O + O2 + Sarcosine => Formaldehyde + Glycine + Hydrogen peroxide | cytosol | 1.5.3.1 | k141_102_32 or k141_41_42 | -
SERD_D: D-serine deaminase | D-Serine => Ammonium + Pyruvate | cytosol | 4.3.1.18 | k141_37_158 or k141_64_102 | -
SHGO: S-2-hydroxyglutarate oxidase | (S)-2-Hydroxyglutarate + O2 => 2-Oxoglutarate + Hydrogen peroxide | cytosol | - | k141_108_5 | -
THRD: L-threonine dehydrogenase | NAD+ + L-Threonine => L-2-Amino-3-oxobutanoate + H+ + NADH | cytosol | 1.1.1.103 | k141_76_103 or k141_76_77 | -